Inositol phosphate metabolism in Clostridium cellulolyticum (strain ATCC 35319 / DSM 5812 / JCM 6584 / H10)
Subsystem of Path2Models BMID000000140414, a genome-scale metabolic model of Clostridium cellulolyticum (strain ATCC 35319 / DSM 5812 / JCM 6584 / H10). It holds 5 reactions and 4 genes.
The model assigns no subsystems; reactions are grouped by the KEGG pathway of their KEGG reaction, so a group may be only a fragment of its pathway. Arrows are two-way because the pipeline did not curate directions.

1. D-glyceraldehyde-3-phosphate aldose-ketose-isomerase, EC 5.3.1.1
   glycerone phosphate ⇌ D-glyceraldehyde 3-phosphate  (intracellular)
   Genes: Ccel_2260 or MetaCyc_GJET_2306_MONOMER

2. 1D-myo-Inositol 4-phosphate phosphohydrolase, EC 3.1.3.25
   H2O + 1D-myo-inositol 4-phosphate(2-) ⇌ myo-inositol + phosphate  (intracellular)
   Genes: Ccel_2471

3. 1D-myo-Inositol 3-phosphate phosphohydrolase, EC 3.1.3.25
   H2O + 1D-myo-inositol 3-phosphate(2-) ⇌ myo-inositol + phosphate  (intracellular)
   Genes: Ccel_2471 or MetaCyc_GJET_2527_MONOMER

4. 1D-myo-Inositol 1-phosphate phosphohydrolase, EC 3.1.3.25
   H2O + 1D-myo-inositol 1-phosphate(2-) ⇌ myo-inositol + phosphate  (intracellular)
   Genes: Ccel_2471 or MetaCyc_GJET_2527_MONOMER

5. 1D-myo-inositol-3-phosphate lyase (isomerizing), EC 5.5.1.4
   beta-D-glucose 6-phosphate(2-) ⇌ 1D-myo-inositol 3-phosphate(2-)  (intracellular)

Genes: Ccel_2260, MetaCyc_GJET_2306_MONOMER, Ccel_2471, MetaCyc_GJET_2527_MONOMER